One subsystem of . (ModelSEED/MicrobiomeNotebooks), a genome-scale metabolic model of Coprococcus comes ATCC 27758: 11 reactions and 14 genes.
The model file names no subsystems; reactions are grouped by the subsystem or pathway that their identifiers have in BiGG, VMH, KEGG or MetaCyc, so a group may be only a fragment of its pathway.

1. alpha,alpha-Trehalose:orthophosphate beta-D-glucosyltransferase, EC 2.4.1.64
   Phosphate + TRHL ⇌ D-Glucose + beta-D-Glucose 1-phosphate  (cytosol)
   Genes: GDGJDA_10100

2. Amylomaltase (maltotetraose), EC 2.4.1.25, 2.4.1.8, 3.2.1.20
   Maltose + Maltotetraose ⇌ D-Glucose + Maltopentaose  (cytosol)
   Genes: GDGJDA_10110

3. Maltose:phosphate 1-beta-D-glucosyltransferase, EC 2.4.1.8
   Phosphate + Maltose ⇌ D-Glucose + beta-D-Glucose 1-phosphate  (cytosol)
   Genes: GDGJDA_10100

4. Amylomaltase (maltopentaose), EC 2.4.1.25, 2.4.1.8, 3.2.1.20
   Maltose + Maltopentaose ⇌ D-Glucose + Maltohexaose  (cytosol)
   Genes: GDGJDA_10110

5. Amylomaltase (maltotriose), EC 2.4.1.25, 2.4.1.8, 3.2.1.20
   Maltose + Amylotriose ⇌ D-Glucose + Maltotetraose  (cytosol)
   Genes: GDGJDA_10110

6. Maltodextrin glucosidase (maltotriose), EC 2.4.1.8, 3.2.1.20
   H2O + Amylotriose ⇌ D-Glucose + Maltose  (cytosol)
   Genes: GDGJDA_12270

7. cellobiose:phosphate alpha-D-glucosyltransferase, EC 2.4.1.20
   Phosphate + CELB ⇌ D-Glucose + Glucose-1-phosphate  (cytosol)
   Genes: GDGJDA_13170

8. ATP:alpha-D-glucose-1-phosphate adenylyltransferase, EC 2.7.7.27
   ATP + Glucose-1-phosphate → PPi + ADPglucose  (cytosol)
   Genes: GDGJDA_13630 or GDGJDA_13635 or GDGJDA_15205 or GDGJDA_15210

9. maltose glucohydrolase, EC 3.2.1.20
   H2O + Maltose → 2 D-Glucose  (cytosol)
   Genes: GDGJDA_15335 or GDGJDA_12270

10. beta-D-Glucose 1-phosphate 1,6-phosphomutase, EC 5.4.2.6
   beta-D-Glucose 1-phosphate ⇌ beta-D-Glucose 6-phosphate  (cytosol)
   Genes: GDGJDA_02790

11. cellobiose glucohydrolase, EC 3.2.1.21, 3.2.1.74
   H2O + CELB → 2 D-Glucose  (cytosol)
   Genes: GDGJDA_13150 or GDGJDA_13155 or GDGJDA_13185 or GDGJDA_14510

Genes: GDGJDA_15335, GDGJDA_12270, GDGJDA_10110, GDGJDA_13630, GDGJDA_13635, GDGJDA_15205, GDGJDA_15210, GDGJDA_10100, GDGJDA_02790, GDGJDA_13150, GDGJDA_13155, GDGJDA_13185, GDGJDA_14510, GDGJDA_13170

Subsystem: Starch and sucrose metabolism